PEPTIDOGLYCANSYN-PWY2 in an organism or community that the file does not name
Subsystem of 378_genome (pavan-kumar-s/community_modelling), a genome-scale metabolic model of an organism or community that the file does not name. It holds 11 reactions and 8 genes.

reaction | equation | compartment | EC | gene rule | PMID
Phosphoenolpyruvate:UDP-N-acetyl-D-glucosamine 1-carboxyvinyl-transferase | Phosphoenolpyruvate + UDP-N-acetylglucosamine => Phosphate + UDP-N-acetylglucosamine enolpyruvate | cytosol | 2.5.1.7 | NODE_1_1578314_1577016 | -
UDP-N-acetylmuramate:NADP+ oxidoreductase | H+ + NADH + UDP-N-acetylglucosamine enolpyruvate => NAD + UDP-MurNAc | cytosol | 1.3.1.98, 1.1.1.158 | NODE_1_925217_924210 | -
UDP-N-acetylmuramate:L-alanine ligase (ADP-forming) | ATP + L-Alanine + UDP-MurNAc => H+ + ADP + Phosphate + UDP-N-acetylmuramoyl-L-alanine | cytosol | 6.3.2.8 | NODE_2_105854_104484 | -
UDP-N-acetylmuramoyl-L-alanine:D-glutamate ligase(ADP-forming) | ATP + D-Glutamate + UDP-N-acetylmuramoyl-L-alanine => H+ + ADP + Phosphate + UDP-N-acetylmuramoyl-L-alanyl-D-glutamate | cytosol | 6.3.2.9 | NODE_2_109622_108288 | -
UDP-N-acetylmuramoyl-L-alanyl-D-glutamate:(L)-meso-2,6-diaminoheptanedioate gamma-ligase (ADP-forming) | ATP + meso-2,6-Diaminopimelate + UDP-N-acetylmuramoyl-L-alanyl-D-glutamate => H+ + ADP + Phosphate + UDP-N-acetylmuramoyl-L-alanyl-D-gamma-glutamyl-meso-2-6-diaminopimelate | cytosol | 6.3.2.13 | NODE_2_112359_110914 | -
UDP-N-acetylmuramate:NADP+ oxidoreductase | H+ + NADPH + UDP-N-acetylglucosamine enolpyruvate => NADP + UDP-MurNAc | cytosol | 1.3.1.98, 1.1.1.158 | NODE_1_925217_924210 | -
D-AlanineD-Alanine ligase (ADP-forming) | ATP + 2 D-Alanine => H+ + ADP + Phosphate + Ala-Ala | cytosol | 6.3.2.4 | NODE_2_337122_336157 | -
UDPMurAc(oyl-L-Ala-D-gamma-Glu-L-Lys-D-Ala-D-Ala):undecaprenyl-phosphate phospho-N-acetylmuramoyl-pentapeptide-transferase | Undecaprenylphosphate + UDPMurAc(oyl-L-Ala-D-gamma-Glu-L-Lys-D-Ala-D-Ala) <=> UMP + MurAc(oyl-L-Ala-D-gamma-Glu-L-Lys-D-Ala-D-Ala)-diphospho- undecaprenol | cytosol | 2.7.8.13 | NODE_2_110885_109629 | -
UDP-N-acetylmuramoyl-L-alanyl-gamma-D-glutamyl-meso-2,6-diaminopimeloyl-D-alanyl-D-alanine:undecaprenyl-phosphate phospho-N-acetylmuramoyl-pentapeptide-transferase | Undecaprenylphosphate + UDP-N-acetylmuramoyl-L-alanyl-D-glutamyl-6-carboxy-L-lysyl-D-alanyl- D-alanine <=> UMP + Undecaprenyl-diphospho-N-acetylmuramoyl-L-alanyl-D-glutamyl-meso-2-6-diaminopimeloyl-D-alanyl-D-alanine | cytosol | 2.7.8.13 | NODE_2_110885_109629 | -
UDP-N-acetyl-D-glucosamine:undecaprenyl-diphospho-N-acetylmuramoyl-L-alanyl-gamma-D-glutamyl-meso-2,6-diaminopimeloyl-D-alanyl-D-alanine 4-beta-N-acetylglucosaminlytransferase | UDP-N-acetylglucosamine + Undecaprenyl-diphospho-N-acetylmuramoyl-L-alanyl-D-glutamyl-meso-2-6-diaminopimeloyl-D-alanyl-D-alanine <=> UDP + Undecaprenyl-diphospho-N-acetylmuramoyl--N-acetylglucosamine-L-ala-D-glu-meso-2-6-diaminopimeloyl-D-ala-D-ala | cytosol | 2.4.1.227 | NODE_2_106969_105875 | -
UDP-N-acetyl-D-glucosamine:N-acetyl-alpha-D-muramyl(oyl-L-Ala-gamma-D-Glu-L-Lys-D-Ala-D-Ala)-diphosphoundecaprenol 4-beta-N-acetylglucosaminlytransferase | UDP-N-acetylglucosamine + MurAc(oyl-L-Ala-D-gamma-Glu-L-Lys-D-Ala-D-Ala)-diphospho- undecaprenol <=> UDP + Undecaprenyl-diphospho-N-acetylmuramoyl-(N-acetylglucosamine)-L-alanyl-gamma-D-glutamyl-L-lysyl-D-alanyl-D-alanine | cytosol | 2.4.1.227 | NODE_2_106969_105875 | -

Genes: NODE_1_1578314_1577016, NODE_2_337122_336157, NODE_2_109622_108288, NODE_2_112359_110914, NODE_1_925217_924210, NODE_2_105854_104484, NODE_2_106969_105875, NODE_2_110885_109629